Pathway: Carbon metabolism - Diaphorobacter sp. JS3050
KEGG pathway dij01200
Organism: Diaphorobacter sp. JS3050 (Prokaryotes > Bacteria > Betaproteobacteria > Diaphorobacter)
Derived from the reference map by orthology, which does not show that the pathway is active here.
Only part of this genome's gene assignments is listed here.
Class: Pathway map

Pentose phosphate pathway, non-oxidative phase, fructose-6P => ribose-5P (module M00007, complete in this genome)
(1) D-Fructose 6-phosphate + D-Glyceraldehyde 3-phosphate <=> D-Erythrose 4-phosphate + D-Xylulose 5-phosphate (R01067, EC 2.2.1.1). Catalysed by transketolase: tkt (HND92_17965).
(2) D-Erythrose 4-phosphate + D-Fructose 6-phosphate <=> Sedoheptulose 7-phosphate + D-Glyceraldehyde 3-phosphate. Sedoheptulose 7-phosphate + D-Glyceraldehyde 3-phosphate <=> D-Erythrose 4-phosphate + D-Fructose 6-phosphate (R08575, EC 2.2.1.2). Catalysed by transaldolase: tal (HND92_04715).
(3) Sedoheptulose 7-phosphate + D-Glyceraldehyde 3-phosphate <=> D-Ribose 5-phosphate + D-Xylulose 5-phosphate (R01641, EC 2.2.1.1). Catalysed by transketolase: tkt.
(4) D-Xylulose 5-phosphate <=> D-Ribulose 5-phosphate. D-Ribulose 5-phosphate <=> D-Xylulose 5-phosphate (R01529, EC 5.1.3.1). Catalysed by ribulose-phosphate 3-epimerase: rpe (HND92_01830).
(5) D-Ribulose 5-phosphate <=> D-Ribose 5-phosphate. D-Ribose 5-phosphate <=> D-Ribulose 5-phosphate (R01056, EC 5.3.1.6). Catalysed by ribose 5-phosphate isomerase A: rpiA (HND92_09010).

Methylcitrate cycle (module M00982, complete in this genome)
(1) Oxaloacetate + Propanoyl-CoA <=> 2-Methylcitrate. 2-Methylcitrate + CoA <=> Propanoyl-CoA + Oxaloacetate + H2O (R00931, EC 2.3.3.5). Catalysed by 2-methylcitrate synthase: prpC (HND92_11760).
(2) 2-Methylcitrate => 2-Methyl-trans-aconitate. 2-Methylcitrate <=> 2-Methyl-trans-aconitate + H2O (R11263, EC 4.2.1.117). Catalysed by 2-methylcitrate dehydratase (2-methyl-trans-aconitate forming): acnD (HND92_11765).
(3) 2-Methyl-trans-aconitate <=> (Z)-But-2-ene-1,2,3-tricarboxylate (R11264, EC 5.3.3.-). Catalysed by 2-methylaconitate isomerase: prpF (HND92_11770).
(4) (Z)-But-2-ene-1,2,3-tricarboxylate <=> (2S,3R)-3-Hydroxybutane-1,2,3-tricarboxylate. (2S,3R)-3-Hydroxybutane-1,2,3-tricarboxylate <=> (Z)-But-2-ene-1,2,3-tricarboxylate + H2O (R04425, EC 4.2.1.99). Catalysed by aconitate hydratase 2 / 2-methylisocitrate dehydratase: acnB (HND92_12445).
(5) (2S,3R)-3-Hydroxybutane-1,2,3-tricarboxylate <=> Succinate. (2S,3R)-3-Hydroxybutane-1,2,3-tricarboxylate <=> Pyruvate + Succinate (R00409, EC 4.1.3.30). Catalysed by isocitrate/methylisocitrate lyase: aceA (HND92_08085).
(6) Succinate <=> Fumarate. Quinone + Succinate <=> Hydroquinone + Fumarate (R02164, EC 1.3.5.1). Catalysed by succinate dehydrogenase cytochrome b subunit: sdhC (HND92_12475); succinate dehydrogenase membrane anchor subunit: sdhD (HND92_12480).
(7) Fumarate <=> (S)-Malate. (S)-Malate <=> Fumarate + H2O (R01082, EC 4.2.1.2). Catalysed by fumarate hydratase, class I: HND92_06135; fumarate hydratase, class II: fumC (HND92_06140).
(8) (S)-Malate => Oxaloacetate. Reaction R00342 or R00361.

Glycolysis, core module involving three-carbon compounds (module M00002, complete in this genome)
(1) Glycerone phosphate <=> D-Glyceraldehyde 3-phosphate. Reaction R01015.
(2) D-Glyceraldehyde 3-phosphate <=> 3-Phospho-D-glyceroyl phosphate. D-Glyceraldehyde 3-phosphate + Orthophosphate + NAD+ <=> 3-Phospho-D-glyceroyl phosphate + NADH + H+ (R01061, EC 1.2.1.12). Catalysed by glyceraldehyde 3-phosphate dehydrogenase (phosphorylating): gap (HND92_17970).
(3) 3-Phospho-D-glyceroyl phosphate <=> 3-Phospho-D-glycerate. Reaction R01512.
(4) 3-Phospho-D-glycerate <=> 2-Phospho-D-glycerate. 2-Phospho-D-glycerate <=> 3-Phospho-D-glycerate (R01518, EC 5.4.2.11). Catalysed by 2,3-bisphosphoglycerate-dependent phosphoglycerate mutase: gpmA (HND92_15675).
(5) 2-Phospho-D-glycerate <=> Phosphoenolpyruvate. 2-Phospho-D-glycerate <=> Phosphoenolpyruvate + H2O (R00658, EC 4.2.1.11). Catalysed by enolase 1/2/3: eno (HND92_05885).
(6) Phosphoenolpyruvate => Pyruvate. ATP + Pyruvate <=> ADP + Phosphoenolpyruvate (R00200, EC 2.7.1.40). Catalysed by pyruvate kinase: pyk (HND92_17945).

Glycine cleavage system (module M00621, complete in this genome)
(1) Glycine + Lipoylprotein <=> [Protein]-S8-aminomethyldihydrolipoyllysine + CO2 (R03425, EC 1.4.4.2). Catalysed by glycine cleavage system P protein (glycine dehydrogenase): gcvP (HND92_10570).
(2) [Protein]-S8-aminomethyldihydrolipoyllysine + Tetrahydrofolate <=> Dihydrolipoylprotein + 5,10-Methylenetetrahydrofolate + Ammonia (R04125, EC 2.1.2.10). Catalysed by glycine cleavage system T protein (aminomethyltransferase): gcvT (HND92_10560).
(3) Dihydrolipoylprotein => Lipoylprotein. Dihydrolipoylprotein + NAD+ <=> Lipoylprotein + NADH + H+ (R03815, EC 1.8.1.4). Catalysed by dihydrolipoyl dehydrogenase: lpdA (HND92_09110).
(4) From the substrate of step 2: Glycine + Tetrahydrofolate => Ammonia + 5,10-Methylenetetrahydrofolate. Glycine + Tetrahydrofolate + NAD+ <=> 5,10-Methylenetetrahydrofolate + Ammonia + CO2 + NADH + H+ (R01221, EC 1.4.1.27). Catalysed by glycine cleavage system P protein (glycine dehydrogenase): gcvP; dihydrolipoyl dehydrogenase: lpdA; glycine cleavage system T protein (aminomethyltransferase): gcvT; glycine cleavage system H protein: gcvH (HND92_10565).

Serine biosynthesis, glycerate-3P => serine (module M00020, complete in this genome)
(1) 3-Phospho-D-glycerate => 3-Phosphonooxypyruvate. 3-Phospho-D-glycerate + NAD+ <=> 3-Phosphonooxypyruvate + NADH + H+ (R01513, EC 1.1.1.95). Catalysed by D-3-phosphoglycerate dehydrogenase / 2-oxoglutarate reductase: serA (HND92_05320), HND92_10620.
(2) 3-Phosphonooxypyruvate => O-Phospho-L-serine. O-Phospho-L-serine + 2-Oxoglutarate <=> 3-Phosphonooxypyruvate + L-Glutamate (R04173, EC 2.6.1.52). Catalysed by phosphoserine aminotransferase: serC (HND92_07690).
(3) O-Phospho-L-serine => L-Serine. O-Phospho-L-serine + H2O <=> L-Serine + Orthophosphate (R00582, EC 3.1.3.3). Catalysed by phosphoserine phosphatase: serB (HND92_13855).

Citrate cycle, first carbon oxidation, oxaloacetate => 2-oxoglutarate (module M00010, complete in this genome)
(1) Oxaloacetate + Acetyl-CoA <=> Citrate. Citrate + CoA <=> Acetyl-CoA + H2O + Oxaloacetate (R00351, EC 2.3.3.5). Catalysed by 2-methylcitrate synthase: prpC.
(2) Citrate => Isocitrate. Citrate <=> cis-Aconitate + H2O (R01325, EC 4.2.1.3). Catalysed by aconitate hydratase 2 / 2-methylisocitrate dehydratase: acnB. Then: Isocitrate <=> cis-Aconitate + H2O (R01900, EC 4.2.1.3). Catalysed by aconitate hydratase 2 / 2-methylisocitrate dehydratase: acnB. Alternatively: Citrate <=> Isocitrate (R01324, EC 4.2.1.3). Catalysed by aconitate hydratase 2 / 2-methylisocitrate dehydratase: acnB.
(3) Isocitrate => 2-Oxoglutarate. Reaction R01899 then R00268 or R00267 or R00709.

Pentose phosphate pathway (Pentose phosphate cycle) (module M00004, partly present)
(1) beta-D-Glucose 6-phosphate => D-Glucono-1,5-lactone 6-phosphate. beta-D-Glucose 6-phosphate + NADP+ <=> D-Glucono-1,5-lactone 6-phosphate + NADPH + H+ (R02736, EC 1.1.1.363, 1.1.1.49). Catalysed by glucose-6-phosphate 1-dehydrogenase: zwf (HND92_04710). Alternatively: beta-D-Glucose 6-phosphate + NAD+ <=> D-Glucono-1,5-lactone 6-phosphate + NADH + H+ (R10907, EC 1.1.1.363). Catalysed by glucose-6-phosphate 1-dehydrogenase: zwf.
(2) D-Glucono-1,5-lactone 6-phosphate => 6-Phospho-D-gluconate. Reaction R02035.
(3) 6-Phospho-D-gluconate => D-Ribulose 5-phosphate. Reaction R01528 or R10221.
(4) D-Ribulose 5-phosphate <=> D-Xylulose 5-phosphate. Reaction R01529 (rpe), as in step 4 of module M00007.
(5) From the product of step 3: D-Ribulose 5-phosphate <=> D-Ribose 5-phosphate. Reaction R01056 (rpiA), as in step 5 of module M00007.
(6) D-Ribose 5-phosphate + D-Xylulose 5-phosphate <=> Sedoheptulose 7-phosphate + D-Glyceraldehyde 3-phosphate. Reaction R01641 (tkt), as in step 3 of module M00007.
(7) Sedoheptulose 7-phosphate + D-Glyceraldehyde 3-phosphate <=> D-Erythrose 4-phosphate + D-Fructose 6-phosphate. Reaction R08575 (tal), as in step 2 of module M00007.
(8) D-Erythrose 4-phosphate + D-Xylulose 5-phosphate <=> D-Fructose 6-phosphate + D-Glyceraldehyde 3-phosphate. Reaction R01067 (tkt), as in step 1 of module M00007.
(9) D-Fructose 6-phosphate <=> alpha-D-Glucose 6-phosphate. alpha-D-Glucose 6-phosphate <=> D-Fructose 6-phosphate (R13199, EC 5.3.1.9). Catalysed by glucose-6-phosphate isomerase: pgi (HND92_04720).
(10) alpha-D-Glucose 6-phosphate <=> beta-D-Glucose 6-phosphate (R02739, EC 5.3.1.9). Catalysed by glucose-6-phosphate isomerase: pgi.

Further reactions
  Acetyl-CoA => Malonyl-CoA. ATP + Acetyl-CoA + HCO3- <=> ADP + Orthophosphate + Malonyl-CoA (R00742, EC 6.4.1.2). Catalysed by acetyl-CoA carboxylase, biotin carboxylase subunit: accC (HND92_16245).
  Propanoyl-CoA => (S)-Methylmalonyl-CoA. ATP + Propanoyl-CoA + HCO3- <=> ADP + Orthophosphate + (S)-Methylmalonyl-CoA (R01859, EC 6.4.1.3). Catalysed by propionyl-CoA carboxylase beta subunit: HND92_09450.
  (R)-Methylmalonyl-CoA <=> Succinyl-CoA (R00833, EC 5.4.99.2). Catalysed by methylmalonyl-CoA mutase: scpA (HND92_09460).
  (S)-3-Hydroxybutanoyl-CoA <=> Acetoacetyl-CoA. (S)-3-Hydroxybutanoyl-CoA + NAD+ <=> Acetoacetyl-CoA + NADH + H+ (R01975, EC 1.1.1.35). Catalysed by 3-hydroxyacyl-CoA dehydrogenase: HND92_04195.
  Acetoacetyl-CoA <=> Acetyl-CoA. 2 Acetyl-CoA <=> CoA + Acetoacetyl-CoA (R00238, EC 2.3.1.9). Catalysed by acetyl-CoA C-acetyltransferase: HND92_16965.
  Pyruvate => Phosphoenolpyruvate. ATP + Pyruvate + H2O <=> AMP + Phosphoenolpyruvate + Orthophosphate (R00199, EC 2.7.9.2). Catalysed by pyruvate, water dikinase: ppsA (HND92_12900).
  Phosphoenolpyruvate => Oxaloacetate. Orthophosphate + Oxaloacetate <=> H2O + Phosphoenolpyruvate + CO2 (R00345, EC 4.1.1.31). Catalysed by phosphoenolpyruvate carboxylase: ppc (HND92_12950).
  Succinate <=> Succinyl-CoA. ATP + Succinate + CoA <=> ADP + Orthophosphate + Succinyl-CoA (R00405, EC 6.2.1.5). Catalysed by succinyl-CoA synthetase alpha subunit: sucD (HND92_18395); succinyl-CoA synthetase beta subunit: sucC (HND92_18400).
  Acetoacetyl-CoA <=> (R)-3-Hydroxybutanoyl-CoA. (R)-3-Hydroxybutanoyl-CoA + NADP+ <=> Acetoacetyl-CoA + NADPH + H+ (R01977, EC 1.1.1.36). Catalysed by acetoacetyl-CoA reductase: phbB (HND92_09295), phbB (HND92_10375).
  Glycine => L-Serine. 5,10-Methylenetetrahydrofolate + Glycine + H2O <=> Tetrahydrofolate + L-Serine (R00945, EC 2.1.2.1). Catalysed by glycine hydroxymethyltransferase: HND92_11645.
  Acetate => Acetyl-CoA. ATP + Acetate + CoA <=> AMP + Diphosphate + Acetyl-CoA (R00235, EC 6.2.1.1). Catalysed by acetyl-CoA synthetase: acs (HND92_06185).
  10-Formyltetrahydrofolate => 5,10-Methenyltetrahydrofolate. 5,10-Methenyltetrahydrofolate + H2O <=> 10-Formyltetrahydrofolate + H+ (R01655, EC 3.5.4.9). Catalysed by methylenetetrahydrofolate dehydrogenase (NADP+) / methenyltetrahydrofolate cyclohydrolase: folD (HND92_09025).
  5,10-Methenyltetrahydrofolate => 5,10-Methylenetetrahydrofolate. 5,10-Methylenetetrahydrofolate + NADP+ <=> 5,10-Methenyltetrahydrofolate + NADPH (R01220, EC 1.5.1.5). Catalysed by methylenetetrahydrofolate dehydrogenase (NADP+) / methenyltetrahydrofolate cyclohydrolase: folD.
  5,10-Methylenetetrahydrofolate => 5-Methyltetrahydrofolate. 5-Methyltetrahydrofolate + NAD+ <=> 5,10-Methylenetetrahydrofolate + NADH + H+ (R07168, EC 1.5.1.54). Catalysed by methylenetetrahydrofolate reductase (NADH): metF (HND92_04335).
  2-Dehydro-3-deoxy-6-phospho-D-gluconate <=> D-Glyceraldehyde 3-phosphate + Pyruvate (R05605, EC 4.1.2.14). Catalysed by 2-dehydro-3-deoxyphosphogluconate aldolase / (4S)-4-hydroxy-2-oxoglutarate aldolase: eda (HND92_09415).
  L-Serine => O-Acetyl-L-serine. L-Serine + Acetyl-CoA <=> O-Acetyl-L-serine + CoA (R00586, EC 2.3.1.30). Catalysed by serine O-acetyltransferase: cysE (HND92_06090).
  D-Ribose 5-phosphate <=> 5-Phospho-alpha-D-ribose 1-diphosphate. ATP + D-Ribose 5-phosphate <=> AMP + 5-Phospho-alpha-D-ribose 1-diphosphate (R01049, EC 2.7.6.1). Catalysed by ribose-phosphate pyrophosphokinase: HND92_01920.
  Isocitrate => Glyoxylate. Isocitrate <=> Succinate + Glyoxylate (R00479, EC 4.1.3.1). Catalysed by isocitrate/methylisocitrate lyase: aceA.
  Pyruvate => Acetyl-CoA. Pyruvate + CoA + NAD+ <=> Acetyl-CoA + CO2 + NADH + H+ (R00209, EC 1.2.1.104). Catalysed by pyruvate dehydrogenase E1 component: aceE (HND92_09040), mdeB (HND92_12000); dihydrolipoyl dehydrogenase: lpdA; pyruvate dehydrogenase E2 component (dihydrolipoyllysine-residue acetyltransferase): aceF (HND92_09045).
  Succinate semialdehyde <=> 4-Hydroxybutanoic acid. 4-Hydroxybutanoic acid + NAD+ <=> Succinate semialdehyde + NADH + H+ (R01644, EC 1.1.1.61). Catalysed by 4-hydroxybutyrate dehydrogenase: HND92_11385.
  2-Oxoglutarate => Succinyl-CoA. 2-Oxoglutarate + CoA + NAD+ <=> Succinyl-CoA + CO2 + NADH + H+ (R08549, EC 1.2.1.105). Catalysed by 2-oxoglutarate dehydrogenase E1 component: HND92_10905; dihydrolipoyl dehydrogenase: lpdA; 2-oxoglutarate dehydrogenase E2 component (dihydrolipoamide succinyltransferase): odhB (HND92_10900).
  alpha-D-Glucose 6-phosphate <=> beta-D-Fructose 6-phosphate (R02740, EC 5.3.1.9). Catalysed by glucose-6-phosphate isomerase: pgi.
  L-Serine => Ammonia + Pyruvate. L-Serine <=> Pyruvate + Ammonia (R00220, EC 4.3.1.19). Catalysed by threonine dehydratase: HND92_17345.
  Formate => CO2. Formate + NAD+ <=> H+ + CO2 + NADH (R00519, EC 1.17.1.9). Catalysed by formate dehydrogenase major subunit: HND92_15465; formate dehydrogenase beta subunit: HND92_15500.
  Formaldehyde => Formate. S-Formylglutathione + H2O <=> Formate + Glutathione (R00527, EC 3.1.2.12). Catalysed by S-formylglutathione hydrolase: fghA (HND92_12515).
  Formaldehyde => Formate. S-(Hydroxymethyl)glutathione + NAD+ <=> S-Formylglutathione + NADH + H+ (R06983, EC 1.1.1.284). Catalysed by S-(hydroxymethyl)glutathione dehydrogenase / alcohol dehydrogenase: HND92_12510.
  D-Glucono-1,5-lactone => D-Gluconic acid. D-Glucono-1,5-lactone + H2O <=> D-Gluconic acid (R01519, EC 3.1.1.17). Catalysed by gluconolactonase: HND92_09680.

Modules complete in this genome
  Serine biosynthesis, glycerate-3P => serine (M00020)
  Cysteine biosynthesis, serine => cysteine (M00021)
  Citrate cycle, first carbon oxidation, oxaloacetate => 2-oxoglutarate (M00010)
  Citrate cycle, second carbon oxidation, 2-oxoglutarate => oxaloacetate (M00011)
  Glyoxylate cycle (M00012)
  Glycolysis, core module involving three-carbon compounds (M00002)
  PRPP biosynthesis, ribose-5P => PRPP (M00005)
  Glycolysis (Embden-Meyerhof pathway), glucose => pyruvate (M00001)
  Pentose phosphate pathway, non-oxidative phase, fructose-6P => ribose-5P (M00007)
  Glycine cleavage system (M00621)
  Pyruvate oxidation, pyruvate => acetyl-CoA (M00307)
  Methylcitrate cycle (M00982)
